One subsystem of Path2Models BMID000000140420, a genome-scale metabolic model of Hirschia baltica (strain ATCC 49814 / DSM 5838 / IFAM 1418): 15 reactions and 24 genes.
The model assigns no subsystems; reactions are grouped by the KEGG pathway of their KEGG reaction, so a group may be only a fragment of its pathway. Arrows are two-way because the pipeline did not curate directions.

reaction | equation | compartment | EC | gene rule | PMID
O3-acetyl-L-serine:hydrogen-sulfide 2-amino-2-carboxyethyltransferase | acetate + L-cysteine zwitterion ⇌ O-acetyl-L-serine zwitterion + hydrogen sulfide | intracellular | 2.5.1.47, 2.5.1.49, 2.5.1.65, 4.2.99.8 | Hbal_0345 or Hbal_1341 or Hbal_2630 or MetaCyc_GHMV_348_MONOMER | -
acetyl-CoA:L-serine O-acetyltransferase | CoA + O-acetyl-L-serine zwitterion ⇌ acetyl-CoA(4-) + L-serine | intracellular | 2.3.1.30 | Hbal_0638 or MetaCyc_GHMV_643_MONOMER | -
O4-succinyl-L-homoserine:hydrogen sulfide S-(3-amino-3-carboxypropyl)transferase | O-succinyl-L-homoserinate(1-) + hydrogen sulfide ⇌ homocysteine zwitterion + succinate(2-) | intracellular | 2.5.1.-, 2.5.1.48, 4.2.99.9 | Hbal_0349 | -
Taurine, 2-oxoglutarate:O2 oxidoreductase (sulfite-forming) | CO(2) + ammonioacetaldehyde + succinate(2-) + HSO(3)(-) ⇌ 2-oxoglutarate + taurine + dioxygen | intracellular | 1.14.11.17 | Hbal_2542 or MetaCyc_GHMV_2592_MONOMER or MetaCyc_GHMV_2587_MONOMER | -
hydrogen-sulfide:NADP+ oxidoreductase | 3 H2O + 3 NADP(+) + hydrogen sulfide ⇌ 3 H(+) + 3 NADPH + HSO(3)(-) | intracellular | 1.8.1.2, 1.8.2.2 | Hbal_0504 or MetaCyc_GHMV_508_MONOMER | -
adenosine 3',5'-bisphosphate,sulfite:oxidized-thioredoxin oxidoreductase (3'-phosphoadenosine-5'-phosphosulfate -forming) | H(+) + thioredoxin disulfide + adenosine 3',5'-bisphosphate + HSO(3)(-) ⇌ thioredoxin + 3'-phosphoadenosine-5'-phosphosulfate | intracellular | 1.8.4.8 | Hbal_0506 or MetaCyc_GHMV_510_MONOMER | -
ATP:adenylylsulfate 3'-phosphotransferase | H(+) + 3'-phosphoadenosine-5'-phosphosulfate + ADP ⇌ adenosine 5'-phosphosulfate + ATP | intracellular | 2.7.1.25 | Hbal_1553 or Hbal_1554 or MetaCyc_GHMV_1574_MONOMER | -
ATP:sulfate adenylyltransferase | H(+) + ATP + sulfate ⇌ diphosphate(3-) + adenosine 5'-phosphosulfate | intracellular | 2.7.7.4 | Hbal_1552 or Hbal_1553 or MetaCyc_GHMV_1573_MONOMER | -
3'-Phospho-5'-adenylyl sulfate 3'-phosphohydrolase | H2O + 3'-phosphoadenosine-5'-phosphosulfate ⇌ adenosine 5'-phosphosulfate + phosphate | intracellular | 3.1.3.7 | Hbal_1554 or Hbal_1553 | -
ADP:sulfate adenylyltransferase | H(+) + sulfate + ADP ⇌ adenosine 5'-phosphosulfate + phosphate | intracellular | 2.7.7.5 | Hbal_1552 or Hbal_1553 | -
Adenylylsulfate sulfohydrolase | H2O + adenosine 5'-phosphosulfate ⇌ 2 H(+) + AMP + sulfate | intracellular | 3.6.2.1 | Hbal_1552 or Hbal_1553 | -
Hydrogen-sulfide:ferredoxin oxidoreductase | 8 H(+) + 3 reduced ferredoxin + HSO(3)(-) ⇌ 3 oxidized ferredoxin + 3 H2O + hydrogen sulfide | intracellular | 1.8.7.1 | Hbal_0504 or MetaCyc_GHMV_508_MONOMER | -
hydrogen-sulfide:acceptor oxidoreductase | 3 H2O + hydrogen sulfide + an oxidized electron acceptor ⇌ 6 H(+) + AH2 + HSO(3)(-) | intracellular | 1.8.99.1 | Hbal_0504 | -
thiosulfate:cyanide sulfurtranserase | H(+) + hydrogen cyanide + trioxidosulfanidosulfate(1-) ⇌ H(+) + isothiocyanic acid + HSO(3)(-) | intracellular | 2.8.1.1 | MetaCyc_GHMV_1329_MONOMER or MetaCyc_GHMV_1357_MONOMER or MetaCyc_GHMV_1951_MONOMER or MetaCyc_GHMV_2030_MONOMER | -
Succinyl-CoA:L-homoserine O-succinyltransferase | CoA + O-succinyl-L-homoserinate(1-) ⇌ L-homoserine zwitterion + succinyl-CoA(5-) | intracellular | 2.3.1.46 | Hbal_0644 | -

Subsystem: Sulfur metabolism